HOT1A3_annotate_genome_nogap_model_SEED_model (wosnat/HOT1A3-model): Inositol phosphate metabolism
Organism: an organism or community that the file does not name
6 reactions and 5 genes.
The model file names no subsystems; reactions are grouped by the subsystem or pathway that their identifiers have in BiGG, VMH, KEGG or MetaCyc, so a group may be only a fragment of its pathway.

1. 1D myo Inositol 1 phosphate phosphohydrolase, EC 3.1.3.25
   H2O + Inositol 1-phosphate → Phosphate + L-Inositol  (cytosol_0)
   Genes: ACZ81_RS13565

2. 1-phosphatidyl-1D-myo-inositol-3,4-bisphosphate 4-phosphohydrolase, EC 3.1.3.66
   H2O + 1-Phosphatidyl-1D-myo-inositol 3,4-bisphosphate → Phosphate + H+ + 1-Phosphatidyl-1D-myo-inositol 3-phosphate  (cytosol_0)
   Genes: ACZ81_RS19370 or ACZ81_RS06085

3. D-myo-Inositol-3,4-bisphosphate 4-phosphohydrolase, EC 3.1.3.66
   H2O + Inositol 3,4-bisphosphate → Phosphate + 2 H+ + Inositol 3-phosphate  (cytosol_0)
   Genes: ACZ81_RS19370 or ACZ81_RS06085

4. myo inositol hexakisphosphate 4 phosphohydrolase, EC 3.1.3.26, 3.1.3.62
   H2O + Phytate → Phosphate + H+ + Inositol 1,2,3,5,6-pentakisphosphate  (cytosol_0)
   Genes: ACZ81_RS13080

5. 1D myo Inositol 4 phosphate phosphohydrolase, EC 3.1.3.25
   H2O + Inositol 4-phosphate → Phosphate + L-Inositol  (cytosol_0)
   Genes: ACZ81_RS13565

6. ATP:1D-myo-inositol-1,4,5-trisphosphate 3-phosphotransferase, EC 2.7.1.127
   ATP + Ins(1,4,5)P3 → ADP + Inositol 1,3,4,5-tetrakisphosphate  (cytosol_0)
   Genes: ACZ81_RS09695